One subsystem of filtered-Reactions.tbl (DriesClose/Validation-PaRMMoSaHN), a genome-scale metabolic model of an organism or community that the file does not name: 14 reactions and 13 genes.

1. Adenosine:phosphate alpha-D-ribosyltransferase, EC 2.4.2.1
   Phosphate + Adenosine <-> Adenine + Ribose 1-phosphate  (cytosol)
   Genes: OCPOBL_14015 or OCPOBL_15865
   KEGG R01561; MetaNetX MNXR103343

2. Deoxyadenosine:orthophosphate ribosyltransferase, EC 2.4.2.1
   Phosphate + Deoxyadenosine <-> Adenine + deoxyribose-1-phosphate  (cytosol)
   Genes: OCPOBL_14015 or OCPOBL_15865
   KEGG R02557; MetaNetX MNXR103344

3. Deoxyguanosine:orthophosphate ribosyltransferase, EC 2.4.2.1
   Phosphate + Deoxyguanosine <-> Guanine + deoxyribose-1-phosphate  (cytosol)
   Genes: OCPOBL_14015 or OCPOBL_15865
   KEGG R01969; MetaNetX MNXR103346

4. Guanine aminohydrolase, EC 3.5.4.3
   H+ + H2O + Guanine -> NH3 + XAN  (cytosol)
   Genes: OCPOBL_03405
   KEGG R01676; MetaNetX MNXR100464

5. hypoxanthine:NAD+ oxidoreductase, EC 1.17.1.4, 1.1.1.204
   H2O + NAD + HYXN <-> H+ + NADH + XAN  (cytosol)
   Genes: (OCPOBL_03410 or OCPOBL_11555 or OCPOBL_23970 or OCPOBL_26875 or OCPOBL_28685) and OCPOBL_03415 and (OCPOBL_03420 or OCPOBL_11565 or OCPOBL_16630 or OCPOBL_26880)
   KEGG R01768; MetaNetX MNXR100747

6. xanthine:NAD+ oxidoreductase, EC 1.17.1.4, 1.1.1.204
   H2O + NAD + XAN <-> H+ + NADH + Urate  (cytosol)
   Genes: (OCPOBL_03410 or OCPOBL_11555 or OCPOBL_23970 or OCPOBL_26875 or OCPOBL_28685) and OCPOBL_03415 and OCPOBL_16630
   KEGG R02103; MetaNetX MNXR105225

7. guanosine:phosphate alpha-D-ribosyltransferase, EC 2.4.2.1
   Phosphate + Guanosine <-> Ribose 1-phosphate + Guanine  (cytosol)
   Genes: OCPOBL_14015 or OCPOBL_15865
   KEGG R02147; MetaNetX MNXR103345

8. inosine:phosphate alpha-D-ribosyltransferase, EC 2.4.2.1
   Phosphate + Inosine <-> Ribose 1-phosphate + HYXN  (cytosol)
   Genes: OCPOBL_14015 or OCPOBL_15865
   KEGG R01863; MetaNetX MNXR103347

9. Deoxyinosine:orthophosphate ribosyltransferase, EC 2.4.2.1
   Phosphate + Deoxyinosine <-> HYXN + deoxyribose-1-phosphate  (cytosol)
   Genes: OCPOBL_14015 or OCPOBL_15865
   KEGG R02748; MetaNetX MNXR103348

10. deoxyuridine:orthophosphate 2-deoxy-D-ribosyltransferase, EC 2.4.2.1
   Phosphate + Deoxyuridine <-> Uracil + deoxyribose-1-phosphate  (cytosol)
   Genes: OCPOBL_14015 or OCPOBL_15865
   KEGG R02484; MetaNetX MNXR97818

11. purine-nucleoside:phosphate ribosyltransferase, EC 2.4.2.1
   Phosphate + Nebularine <-> Ribose 1-phosphate + Purine  (cytosol)
   Genes: OCPOBL_14015 or OCPOBL_15865
   KEGG R08368; MetaNetX MNXR103350

12. N-Ribosylnicotinamide:orthophosphate ribosyltransferase, EC 2.4.2.1
   Phosphate + N-Ribosylnicotinamide -> H+ + Ribose 1-phosphate + Nicotinamide  (cytosol)
   Genes: OCPOBL_14015 or OCPOBL_15865
   KEGG R02294; MetaNetX MNXR103048

13. Nicotinate D-ribonucleoside:orthophosphate ribosyltransferase, EC 2.4.2.1
   Phosphate + Nicotinate D-ribonucleoside -> H+ + Ribose 1-phosphate + Niacin  (cytosol)
   Genes: OCPOBL_14015 or OCPOBL_15865
   KEGG R02295; MetaNetX MNXR102011

14. Xanthosine:orthophosphate ribosyltransferase, EC 2.4.2.1
   Phosphate + Xanthosine -> Ribose 1-phosphate + XAN  (cytosol)
   Genes: OCPOBL_14015 or OCPOBL_15865
   KEGG R02297; MetaNetX MNXR103349

Subsystem: guanosine nucleotides degradation III